Starch and sucrose metabolism in an organism or community that the file does not name
Subsystem of SRR9275217.asm1 (Gibbons-Lab/2021_microbiome_course_data), a genome-scale metabolic model of an organism or community that the file does not name. It holds 13 reactions and 11 genes.
The model file names no subsystems; reactions are grouped by the subsystem or pathway that their identifiers have in BiGG, VMH, KEGG or MetaCyc, so a group may be only a fragment of its pathway.

reaction | equation | compartment | EC | gene rule | PMID
BGLA: Beta-glucosidase | Cellobiose + H2O ⇌ 2 D-Glucose | cytosol | 3.2.1.21, 3.2.1.74 | k141_215_7 or k141_461_28 | -
MAL6PG: Maltose 6  phosphate glucosidase | H2O + Maltose 6'-phosphate ⇌ D-Glucose 6-phosphate + D-Glucose | cytosol | 3.2.1.122 | - | -
FFSD_2 | H2O + Sucrose 6-phosphate → Beta-D-fructose + D-Glucose 6-phosphate | cytosol | - | k141_149_23 | -
GLCS3_1: Glycogen synthase  ADPGlc   4 units | 4 ADPglucose → 4 ADP + Glycogen 4 units linear glucan + 4 H+ | cytosol | - | - | -
GLBRAN3: 1 4 alpha glucan branching enzyme  glyg4n   bglyg4n | Glycogen 4 units linear glucan → Branching glycogen 4 units | cytosol | - | k141_628_217 | -
GLCP4: Glycogen phosphorylase  4 units | Branching glycogen 4 units + 4 Phosphate → 4 D-Glucose 1-phosphate | cytosol | - | k141_452_62 | -
GLDBRAN3: Glycogen debranching enzyme  bglyg4n   glyg4n | Branching glycogen 4 units → Glycogen 4 units linear glucan | cytosol | - | k141_628_234 | -
GLCP3: Glycogen phosphorylase  4 units | Glycogen 4 units linear glucan + 4 Phosphate → 4 D-Glucose 1-phosphate | cytosol | - | k141_452_62 | -
ISOAML: Isoamylase | Branching glycogen 4 units + H2O → Maltotetraose | cytosol | - | k141_628_234 | -
MAK: RXN-12960 | ATP + Maltose ⇌ ADP + H+ + Alpha-maltose 1-phosphate | cytosol | - | k141_767_56 | -
MALTT: Maltosyltransferase  4 units specific | 2 Alpha-maltose 1-phosphate → Glycogen 4 units linear glucan + 2 Phosphate | cytosol | - | k141_423_95 | -
MALT: Alpha glucosidase | H2O + Maltose → 2 D-Glucose | cytosol | 3.2.1.20 | k141_105_14 or k141_149_70 or k141_767_56 | -
PEPA: MNXR86162 | Maltose + Phosphate → H2O + Maltose 6'-phosphate | cytosol | - | k141_767_78 | -